Model Exported from COBRA Toolbox (SysBioGTU/iPc610-PrevotellaCopri): Arginine and Proline Metabolism
Organism: an organism or community that the file does not name
16 reactions and 15 genes.

1. acetylglutamate kinase, EC 2.7.2.8
   ATP(4-) + N-Acetyl-L-glutamate -> ADP + N-Acetyl-L-glutamyl 5-phosphate  (cytoplasm)
   Genes: argB
   Note: Included by getModelFromHomology

2. N-acetyl-g-glutamyl-phosphate reductase, EC 1.2.1.38
   Nicotinamide adenine dinucleotide phosphate + hydrogenphosphate + N-Acetyl-L-glutamate 5-semialdehyde <-> proton + Nicotinamide adenine dinucleotide phosphate - reduced + N-Acetyl-L-glutamyl 5-phosphate  (cytoplasm)
   Genes: argC
   Note: Included by getModelFromHomology

3. acetylornithine deacetylase, EC 3.5.1.14, 3.5.1.16
   H2O + N2-Acetyl-L-ornithine -> Acetate + Ornithine  (cytoplasm)
   Genes: PREVCOP_04904
   Note: Included by getModelFromHomology

4. ornithine transaminase, EC 2.6.1.13
   2-Oxoglutarate + Ornithine -> L-Glutamate + L-Glutamate 5-semialdehyde  (cytoplasm)
   Genes: PREVCOP_04824
   Note: Included by getModelFromHomology

5. acetylornithine transaminase, EC 2.6.1.11
   2-Oxoglutarate + N2-Acetyl-L-ornithine <-> L-Glutamate + N-Acetyl-L-glutamate 5-semialdehyde  (cytoplasm)
   Genes: PREVCOP_04824
   Note: Included by getModelFromHomology

6. glutamate 5-kinase, EC 2.7.2.11
   L-Glutamate + ATP(4-) -> ADP + L-Glutamate 5-phosphate  (cytoplasm)
   Genes: proB
   Note: Included by getModelFromHomology

7. glutamate-5-semialdehyde dehydrogenase, EC 1.2.1.41
   proton + Nicotinamide adenine dinucleotide phosphate - reduced + L-Glutamate 5-phosphate -> Nicotinamide adenine dinucleotide phosphate + hydrogenphosphate + L-Glutamate 5-semialdehyde  (cytoplasm)
   Genes: proA
   Note: Included by getModelFromHomology

8. arginine decarboxylase, EC 4.1.1.19
   proton + L-Arginine -> CO2 + Agmatine  (cytoplasm)
   Genes: speA
   Note: Included by getModelFromHomology

9. Agmantine deiminase
   H2O + Agmatine -> Ammonium + N-Carbamoylputrescine  (cytoplasm)
   Genes: PREVCOP_04636
   Note: Included by getModelFromHomology

10. L-erythro-4-Hydroxyglutamate:2-oxoglutarate aminotransferase, EC 2.6.1.23
   2-Oxoglutarate + L-erythro-4-Hydroxyglutamate -> L-Glutamate + 4-Hydroxy-2-oxoglutarate  (cytoplasm)
   Genes: PREVCOP_04245 or PREVCOP_06474 or PREVCOP_04654
   Note: Included by getModelFromHomology

11. 2-dehydro-3-deoxy-phosphogluconate aldolase, EC 4.1.3.16, 4.1.3.42
   4-Hydroxy-2-oxoglutarate <-> pyruvate + Glyoxylate  (cytoplasm)
   Genes: PREVCOP_03869
   Note: Included by getModelFromHomology

12. L-ProlineNADP+ 5-oxidoreductase
   Nicotinamide adenine dinucleotide phosphate + L-Proline <-> 2 proton + Nicotinamide adenine dinucleotide phosphate - reduced + 1-Pyrroline-5-carboxylate  (cytoplasm)
   Genes: proC or proC
   Note: Included by getModelFromHomology

13. L-ProlineNAD+ 5-oxidoreductase, EC 1.5.1.2, 1.5.99.8
   Nicotinamide adenine dinucleotide + L-Proline -> 2 proton + Nicotinamide adenine dinucleotide - reduced + 1-Pyrroline-5-carboxylate  (cytoplasm)
   Genes: proC or proC
   Note: Included by getModelFromHomology

14. N-succinyl-L-ornithine transcarbamylase
   Carbamoyl phosphate + N2-Succinyl-L-ornithine -> hydrogenphosphate + N-succinyl-L-citrulline  (cytoplasm)
   Genes: argF'
   Note: Included by getModelFromHomology

15. N-succinyl-L-citrulline desuccinylase (spontaneous)
   H2O + N-succinyl-L-citrulline -> proton + L-Citrulline + Succinate  (cytoplasm)

16. argininosuccinate synthase, reversible
   ATP(4-) + L-Aspartate + L-Citrulline <-> proton + AMP + Diphosphate + N(omega)-(L-Arginino)succinate  (cytoplasm)
   Genes: PREVCOP_04822
   Note: Included by getModelFromHomology